AMINOSUGAR METABOLISM in an organism or community that the file does not name
Subsystem of AUG15_reduced_model_CF_ZeLa_P2_Bio148 (LewisLabUCSD/iCHO3K), a genome-scale metabolic model of an organism or community that the file does not name. It holds 21 reactions and 18 genes.

reaction | equation | compartment | EC | gene rule | PMID
ACGALK: N-acetylgalactosamine kinase | atp c10h12n5o13p3 + n-acetyl-d-galactosamine => H+ + adp c10h12n5o10p2 + n-acetyl-d-galactosamine 1-phosphate | cytosol | 2.7.1.157, 2.7.1.162 | Galk2 | -
UAGALDP: UDP-N-acetylgalactosamine diphosphorylase | H+ + Uridine 5'-triphosphate + n-acetyl-d-galactosamine 1-phosphate => diphosphate + udp-n-acetyl-d-galactosamine | cytosol | 2.7.7.83 | Uap1 or Uap1l1 | -
UAG4E: UDP-N-acetylglucosamine 4-epimerase | udp-n-acetyl-d-glucosamine <=> udp-n-acetyl-d-galactosamine | cytosol | 5.1.3.2, 5.1.3.7 | Gale or LOC100759306 | -
ACGALK2: N-acetylgalactosamine kinase (ITP) | itp c10h11n4o14p3 + n-acetyl-d-galactosamine => H+ + idp c10h11n4o11p2 + n-acetyl-d-galactosamine 1-phosphate | cytosol | - | Galk2 | -
ACGAMK: N-acetylglucosamine kinase | atp c10h12n5o13p3 + n-acetyl-d-glucosamine => H+ + adp c10h12n5o10p2 + n-acetyl-d-glucosamine 6-phosphate | cytosol | 2.7.1.59 | Nagk | -
ACGAMPM: phosphoacetylglucosamine mutase | n-acetyl-d-glucosamine 6-phosphate <=> n-acetyl-d-glucosamine 1-phosphate | cytosol | 5.4.2.3 | Pgm3 | -
UAGDP: UDP-N-acetylglucosamine diphosphorylase | H+ + Uridine 5'-triphosphate + n-acetyl-d-glucosamine 1-phosphate => diphosphate + udp-n-acetyl-d-glucosamine | cytosol | 2.7.7.23 | Uap1 or Uap1l1 | -
UAG2EMAi: UDP-N-acetyl-D-glucosamine 2-epimerase (Hydrolysis) | h2o + udp-n-acetyl-d-glucosamine => H+ + udp c9h11n2o12p2 + n-acetyl-d-mannosamine | cytosol | - | Gne | -
AMANK: N-acetyl-D-mannosamine kinase | atp c10h12n5o13p3 + n-acetyl-d-mannosamine => H+ + adp c10h12n5o10p2 + n-acetyl-d-mannosamine 6-phosphate | cytosol | 2.7.1.60 | Gne or Nagk | -
ACNAM9PL: N-Acetylneuraminate 9-phosphate pyruvate-lyase (pyruvate-phosphorylating) | h2o + phosphoenolpyruvate + n-acetyl-d-mannosamine 6-phosphate => phosphate + n-acetylneuraminate 9-phosphate | cytosol | 2.5.1.57 | Nans | -
ACNAMPH: N-Acetylneuraminate 9-phosphate phosphohydrolase | h2o + n-acetylneuraminate 9-phosphate => phosphate + n-acetylneuraminate | cytosol | 3.1.3.29 | Nanp | -
CMPSAS: CMP sialic acid synthase | ctp c9h12n3o14p3 + n-acetylneuraminate => diphosphate + cmp-n-acetylneuraminate | cytosol | - | Cmas | -
AGDC: N-acetylglucosamine-6-phosphate deacetylase | h2o + n-acetyl-d-glucosamine 6-phosphate => acetate + d-glucosamine 6-phosphate | cytosol | 3.5.1.25 | Amdhd2 | -
ACGAM6PSi: N-acetylglucosamine-6-phosphate synthase | acetyl-coa + d-glucosamine 6-phosphate => H+ + CoA + n-acetyl-d-glucosamine 6-phosphate | cytosol | - | Gnpnat1 | -
G6PDA: glucosamine-6-phosphate deaminase | h2o + d-glucosamine 6-phosphate => ammonium + d-fructose 6-phosphate | cytosol | 3.5.99.6 | Gnpda2 or Gnpda1 | -
GF6PTA: glutamine-fructose-6-phosphate transaminase | l-glutamine + d-fructose 6-phosphate => l-glutamate(1-) + d-glucosamine 6-phosphate | cytosol | 2.6.1.16 | Gfpt2 | -
ACNAM9PL2: N-Acetylneuraminate 9-phosphate pyruvate-lyase (pyruvate-phosphorylating) | h2o + phosphoenolpyruvate + d-mannose 6-phosphate => phosphate + 2-keto-3-deoxy-d-glycero-d-galactononic acid 9-phosphate | cytosol | - | Nans | -
KDNH: 2-keto-3deoxy-D-glycero-D-galactononic acid phosphohydrolase | h2o + 2-keto-3-deoxy-d-glycero-d-galactononic acid 9-phosphate => phosphate + 2-keto-3-deoxy-d-glycero-d-galactononic acid | cytosol | - | - | -
CMPSASn: CMP sialic acid synthase, nuclear | n-acetylneuraminate + ctp c9h12n3o14p3 => diphosphate + cmp-n-acetylneuraminate | nucleus | 2.7.7.43 | Cmas | -
HMR_4124: UDP-D-Glucuronate Carboxy-Lyase (UDP-D-Xylose-Forming) | H+ + udp-d-glucuronate => co2 + udp-d-xylose | endoplasmic reticulum | - | Uxs1 | -
r0782: GDP-L-fucose:NADP+ 4-oxidoreductase (3,5-epimerizing) Fructose and mannose metabolism EC:1.1.1.271 | H+ + NADH + gdp-4-dehydro-6-deoxy-d-mannose => NAD+ + gdp-l-fucose | cytosol | 1.1.1.271 | Gfus | -

Genes: Galk2, Gnpnat1, Nagk, Pgm3, Nans, Nanp, Amdhd2, Gne, Cmas, Gnpda2, Gnpda1, Gfpt2, Uxs1, Gfus, Gale, LOC100759306, Uap1, Uap1l1